# Vitamin B6 metabolism - Alteromonas mediterranea U7
KEGG pathway amae00750
Organism: Alteromonas mediterranea U7 (Prokaryotes > Bacteria > other Gammaproteobacteria > Alteromonas)
The steps and any description are KEGG's general ones. This genome's genes are matched to them by orthology.
Class: Metabolism > Metabolism of cofactors and vitamins

## Pyridoxal phosphate biosynthesis, erythrose-4P => pyridoxal-P (module M00124, complete in this genome)
(1) D-Erythrose 4-phosphate <=> 4-Phospho-D-erythronate. D-Erythrose 4-phosphate + NAD+ + H2O <=> 4-Phospho-D-erythronate + NADH + H+ (R01825, EC 1.2.1.72). Catalysed by D-erythrose 4-phosphate dehydrogenase: I876_04175.
(2) 4-Phospho-D-erythronate <=> 2-Oxo-3-hydroxy-4-phosphobutanoate. 4-Phospho-D-erythronate + NAD+ <=> 2-Oxo-3-hydroxy-4-phosphobutanoate + NADH + H+ (R04210, EC 1.1.1.290). Catalysed by erythronate-4-phosphate dehydrogenase: I876_12320.
(3) 2-Oxo-3-hydroxy-4-phosphobutanoate <=> O-Phospho-4-hydroxy-L-threonine. O-Phospho-4-hydroxy-L-threonine + 2-Oxoglutarate <=> 2-Oxo-3-hydroxy-4-phosphobutanoate + L-Glutamate (R05085, EC 2.6.1.52). Catalysed by phosphoserine aminotransferase: I876_10810.
(4) O-Phospho-4-hydroxy-L-threonine => 2-Amino-3-oxo-4-phosphonooxybutyrate. O-Phospho-4-hydroxy-L-threonine + NAD+ <=> 2-Amino-3-oxo-4-phosphonooxybutyrate + NADH + H+ (R05681, EC 1.1.1.262). Catalysed by 4-hydroxythreonine-4-phosphate dehydrogenase: I876_03795.
(5) 2-Amino-3-oxo-4-phosphonooxybutyrate => 3-Amino-2-oxopropyl phosphate. 2-Amino-3-oxo-4-phosphonooxybutyrate <=> 3-Amino-2-oxopropyl phosphate + CO2 (R07406, EC 1.1.1.262). Catalysed by 4-hydroxythreonine-4-phosphate dehydrogenase: I876_03795.
(6) 3-Amino-2-oxopropyl phosphate => Pyridoxine phosphate. 3-Amino-2-oxopropyl phosphate + 1-Deoxy-D-xylulose 5-phosphate <=> Pyridoxine phosphate + Orthophosphate + 2 H2O (R05838, EC 2.6.99.2). Catalysed by pyridoxine 5-phosphate synthase: I876_03840.
(7) Pyridoxine phosphate => Pyridoxal phosphate. Pyridoxine phosphate + Oxygen <=> Hydrogen peroxide + Pyridoxal phosphate (R00278, EC 1.4.3.5). Catalysed by pyridoxamine 5'-phosphate oxidase: I876_13015, I876_08320.

## Further reactions
O-Phospho-4-hydroxy-L-threonine => 4-Hydroxy-L-threonine. O-Phospho-4-hydroxy-L-threonine + H2O <=> 4-Hydroxy-L-threonine + Orthophosphate (R05086, EC 4.2.3.1). Catalysed by threonine synthase: I876_15005.
Pyridoxine <=> Pyridoxal. Pyridoxine + Oxygen <=> Pyridoxal + Hydrogen peroxide (R01711, EC 1.4.3.5). Catalysed by pyridoxamine 5'-phosphate oxidase: I876_13015, I876_08320.
Pyridoxamine phosphate => Pyridoxal phosphate. Pyridoxamine phosphate + H2O + Oxygen <=> Pyridoxal phosphate + Ammonia + Hydrogen peroxide (R00277, EC 1.4.3.5). Catalysed by pyridoxamine 5'-phosphate oxidase: I876_13015, I876_08320.
Pyridoxamine <=> Pyridoxal. Pyridoxamine + H2O + Oxygen <=> Pyridoxal + Ammonia + Hydrogen peroxide (R01710, EC 1.4.3.5). Catalysed by pyridoxamine 5'-phosphate oxidase: I876_13015, I876_08320.

## Modules complete in this genome
Pyridoxal phosphate biosynthesis, erythrose-4P => pyridoxal-P (M00124)
